Cardiolipin Biosynthesis CL(13:0/a-15:0/18:2(9Z,11Z)/i-24:0) (SMP0270906)

Organism: Mus musculus
Category: Metabolite Pathway / Metabolic

Summary
Cardiolipin (CL) is an important component of the inner mitochondrial membrane where it constitutes about 20% of the total lipid composition. It is essential for the optimal function of numerous enzymes that are involved in mitochondrial energy metabolism (Wikipedia). Cardiolipin biosynthesis occurs mainly in the mitochondria, but there also exists an alternative synthesis route for CDP-diacylglycerol that takes place in the endoplasmic reticulum. This second route may supplement this pathway. All membrane-localized enzymes are coloured dark green in the image. First, dihydroxyacetone phosphate (or glycerone phosphate) from glycolysis is used by the cytosolic enzyme glycerol-3-phosphate dehydrogenase [NAD(+)] to synthesize sn-glycerol 3-phosphate. Second, the mitochondrial outer membrane enzyme glycerol-3-phosphate acyltransferase esterifies an acyl-group to the sn-1 position of sn-glycerol 3-phosphate to form 1-acyl-sn-glycerol 3-phosphate (lysophosphatidic acid or LPA). Third, the enzyme 1-acyl-sn-glycerol-3-phosphate acyltransferase converts LPA into phosphatidic acid (PA or 1,2-diacyl-sn-glycerol 3-phosphate) by esterifying an acyl-group to the sn-2 position of the glycerol backbone. PA is then transferred to the inner mitochondrial membrane to continue cardiolipin synthesis. Fourth, magnesium-dependent phosphatidate cytidylyltransferase catalyzes the conversion of PA into CDP-diacylglycerol. Fifth, CDP-diacylglycerol--glycerol-3-phosphate 3-phosphatidyltransferase synthesizes phosphatidylglycerophosphate (PGP). Sixth, phosphatidylglycerophosphatase and protein-tyrosine phosphatase dephosphorylates PGP to form phosphatidylglycerol (PG). Last, cardiolipin synthase catalyzes the synthesis of cardiolipin by transferring a phosphatidyl group from a second CDP-diacylglycerol to PG. It requires a divalent metal cation cofactor.

Reactions among these elements
1. Dihydroxyacetone phosphate + NADH => Glycerol 3-phosphate + NAD; catalysed by Glycerol-3-phosphate dehydrogenase [NAD(+)], cytoplasmic (Gpd1)

Proteins
Glycerol-3-phosphate dehydrogenase [NAD(+)], cytoplasmic (Gpd1, P13707); Glycerol-3-phosphate dehydrogenase [NAD(+)], cytoplasmic (Gpd1, Q5DTS5); 1-Acyl-sn-glycerol-3-phosphate acyltransferase epsilon (Agpat5, Q9D1E8); 1-acyl-sn-glycerol-3-phosphate acyltransferase epsilon (Agpat5, Q8CGN6); Phosphatidate cytidylyltransferase 2 (Cds2, Q99L43); Phosphatidate cytidylyltransferase 2 (Cds2, Q6NSU1); CDP-diacylglycerol--glycerol-3-phosphate 3-phosphatidyltransferase, mitochondrial (Pgs1, Q8BHF7); CDP-diacylglycerol--glycerol-3-phosphate 3-phosphatidyltransferase, mitochondrial (Pgs1, Q8R4R7); Phosphatidylglycerophosphatase and protein-tyrosine phosphatase 1 (Ptpmt1, Q66GT5); Phosphatidylglycerophosphatase and protein-tyrosine phosphatase 1 (Ptpmt1, Q9D622); Glycerol-3-phosphate acyltransferase; Cardiolipin synthase

Genes in the diagram
Gpam, Crls1

Metabolites
Anteisopentadecanoyl-CoA; CDP-DG(18:2(9Z,11Z)/i-24:0); Coenzyme A; Cytidine monophosphate; Cytidine triphosphate; Dihydroxyacetone phosphate; Glycerol 3-phosphate; Hydrogen Ion; NAD; NADH; PG(16:0/16:0); Phosphate; Pyrophosphate; Tridecanoyl-CoA; Water

References
PMID 3027100, PMID 3755721, PMID 3015943, PMID 1721057, PMID 16682971, PMID 16141072